AGORA2 Streptococcus agalactiae GB00963, a genome-scale metabolic model of Streptococcus agalactiae GB00963: subsystems with one or two reactions

Benzoate degradation
1. 4-oxalocrotonate tautomerase, EC 5.3.2.6
   2-Hydroxymuconate ⇌ 4-Oxalocrotonate  (cytosol)
   Genes: SAG0372_RS0100790

Zeatin biosynthesis
1. 2-Isopentenyl-diphosphate:ATP delta2-isopentenyltransferase
   ATP + Dimethylallyl diphosphate + H+ ⇌ Isopentenyladenosine-5-triphosphate + Diphosphate  (cytosol)
   Genes: folP or SAG0372_RS0100970
2. 2-Isopentenyl-diphosphate:ADP delta2-isopentenyltransferase
   ADP + Dimethylallyl diphosphate + H+ ⇌ Isopnetenyladenosine-5-diphosphate + Diphosphate  (cytosol)
   Genes: folP or SAG0372_RS0100970

Toluene degradation
1. (3S)-3-Hydroxyacyl-CoA:NAD+ oxidoreductase
   (Hydroxymethylphenyl)succinyl-CoA + NAD+ ⇌ Benzoylsuccinyl-CoA + H+ + NADH  (cytosol)
   Genes: SAG0372_RS0105085
2. 4-Carboxymethyl-4-methylbut-2-en-1,4-olide methylmutase
   4-Methylmuconolactone ⇌ 3-Methylmuconolactone  (cytosol)
   Genes: WP_001182532.1

Carbon fixation pathways in prokaryotes
1. 3-Hydroxypropionyl-CoA hydro-lyase
   3-hydroxypropanoyl-CoA(4-) ⇌ H2O + acryloyl-CoA(4-)  (cytosol)
   Genes: WP_000667370.1

Aminobenzoate degradation
1. 4-Nitrophenyl phosphate phosphohydrolase, EC 3.1.3.1, 3.1.3.2, 3.1.3.41
   4-nitrophenyl phosphate(2-) + H2O → H+ + phosphate + 4-Hydroxynitrobenzene, p-Nitrophenol  (cytosol)
   Genes: WP_000721266.1

Plant polysaccharide degradation
1. UDP-apiose:apigenin 7-O-beta-D-glucoside 2-O-beta-D-apiofuranosyltransferase
   Apigenin 7-O-beta-D-glucoside + UDP-apiose ⇌ Apigenin 7-O-[beta-D-apiosyl-(1->2)-beta-D-glucoside] + H+ + UDP  (cytosol)
   Genes: SAG0372_RS0109975
2. Digalacturonate hydrolase
   Digalacturonate + H2O ⇌ 2 D-Galacturonate  (cytosol)
   Genes: SAG0372_RS0105715

N-glycan degradation
1. CMP-N-acetylneuraminate:alpha-N-acetylneuraminyl-2,3-beta-D-galactoside alpha-2,8-N-acetylneuraminyltransferase
   CMP-N-acetyl-beta-neuraminate(2-) + alpha-N-acetylneuraminosyl-(2->3)-beta-D-galactosyl-(1->4)-beta-D-glucosylceramide(1-) ⇌ CMP + GD3 + H+  (cytosol)
   Genes: SAG0372_RS0109035
2. CMP-N-acetylneuraminate:alpha-N-acetylneuraminyl-2,3-beta-D-galactoside alpha-2,8-N-acetylneuraminyltransferase
   alpha-N-Acetylneuraminyl-2,3-beta-D-galactosyl-R + CMP-N-acetyl-beta-neuraminate(2-) ⇌ alpha-N-Acetylneuraminyl-2,8-alpha-N-acetylneuraminyl-2,3-beta-D- galactosyl-R + CMP + H+  (cytosol)
   Genes: SAG0372_RS0109035

Biotin metabolism
1. biotin-carboxyl-carrier-protein:carbon-dioxide ligase (ADP-forming)
   Holocarboxylase (biotin covalent bound to Lys residue of apoC) + ATP + Bicarbonate → ADP + Carboxybiotin-carboxyl-carrier protein + H+ + phosphate  (cytosol)
   Genes: (unknown gene and SAG0372_RS0110200 and SAG0372_RS0110210 and SAG0372_RS0101855) or WP_001083998.1
2. Biotin synthase, EC 2.8.1.6
   S-Adenosyl-L-methionine + Dethiobiotin + Sulfur → Biotin + 5-Deoxyadenosine + H+ + L-methionine  (cytosol)
   Genes: 1154963.3.1743.peg

Atrazine degradation
1. biuret amidohydrolase
   Biuret + H2O ⇌ Allophanate + Ammonium  (cytosol)
   Genes: SAG0372_RS0107115 or WP_000594935.1 or SAG0372_RS0105855 or def
2. Biuret amidohydrolase
   Biuret + H2O + H+ ⇌ CO2 + Ammonium + Urea  (cytosol)
   Genes: def or SAG0372_RS0105855 or WP_000594935.1 or SAG0372_RS0107115

C5-branched dibasic acid metabolism
1. (3S)-citryl-CoA oxaloacetate-lyase (acetyl-CoA-forming)
   (3S)-Citryl-CoA ⇌ Acetyl-CoA + H+ + Oxaloacetate  (cytosol)
   Genes: SAG0372_RS0106100 or WP_000134316.1
2. methyloxaloacetate carboxy-lyase (2-oxobutanoate-forming)
   2-Oxobutanoate + CO2 ⇌ H+ + Methyloxaloacetate  (cytosol)
   Genes: WP_000348822.1 or SAG0372_RS0107070

Steroid metabolism
1. 3alpha,7alpha,24-trihydroxy-5beta-cholestanoyl-CoA oxidoreductase (NAD)
   25(S)-trihydroxycoprostanoyl-CoA + NAD+ ⇌ 3a,7a-Dihydroxy-5b-24-oxocholestanoyl-CoA + H+ + NADH  (cytosol)
   Genes: SAG0372_RS0105085

tRNA Charging
1. glutamyl-tRNA reductase, EC 1.2.1.70
   L-Glutamyl-tRNA(Glu) + H+ + NADPH → L-Glutamate 1-semialdehyde + NADP+ + tRNA (Glu)  (cytosol)
2. Glutamyl-tRNA synthetase, EC 6.1.1.17
   ATP + L-glutamate + tRNA (Glu) → AMP + L-Glutamyl-tRNA(Glu) + Diphosphate  (cytosol)
   Genes: SAG0372_RS0103300

Sphingolipid metabolism
1. Sphingomyelin Phosphodiesterase, EC 3.1.4.12
   H2O + sphingomyelin betaine → choline phosphate(1-) + N-acylsphingosine + H+  (cytosol)
   Genes: SAG0372_RS0106380 or WP_000033913.1

Bile acid synthesis
1. Propanoyl Coenzyme A C-Acyltransferase cytosolic
   3a,7a-Dihydroxy-5b-24-oxocholestanoyl-CoA + CoA → chenodeoxycholoyl coenzyme a + Propanoyl-CoA  (cytosol)
   Genes: WP_000136503.1
2. Alcohol Dehydrogenase Bile Acid Biosynthesis
   NAD+ + 5beta-cholestane-3alpha,7alpha,26-triol ⇌ H+ + NADH + 3alpha,7alpha-dihydroxy-5beta-cholestan-26-al  (cytosol)
   Genes: QOR44_RS07990 or SAG0372_RS0104100 or SAG0372_RS0104095

Biosynthesis of siderophore group nonribosomal peptides
1. isochorismatase, EC 3.3.2.1
   H2O + Isochorismate → 2,3-Dihydro-2,3-dihydroxybenzoate + Pyruvate  (cytosol)
   Genes: WP_000158744.1 or SAG0372_RS0105020 or WP_000128170.1

Lipopolysaccharide biosynthesis
1. 3-deoxy-manno-octulosonate cytidylyltransferase, EC 2.7.7.38
   CTP + 3-Deoxy-D-manno-2-octulosonate → CMP-3-deoxy-D-manno-octulosonate + Diphosphate  (cytosol)
   Genes: SAG0372_RS0105760 or QOR44_RS09075
2. dTDP-4-dehydrorhamnose reductase, reversible, EC 1.1.1.133
   dTDP-4-dehydro-6-deoxy-L-mannose(2-) + H+ + NADPH ⇌ dTDP-L-rhamnose + NADP+  (cytosol)
   Genes: SAG0372_RS0102535 or SAG0372_RS0102535

Histone phosphorylation
1. [Protein]-L-serine epimerase
   Protein serine ⇌ [Protein]-D-serine  (cytosol)
   Genes: WP_000378349.1 or SAG0372_RS0104710
2. ATP:protein-L-histidine N(pi)-phosphotransferase
   ATP + Protein histidine → ADP + H+ + Protein N-pros-phosphohistidine  (cytosol)
   Genes: WP_000047534.1 or SAG0372_RS0109810

Limonene and pinene degradation
1. cis-2-Methyl-5-isopropylhexa-2,5-dienal dehydrogenase
   cis-2-Methyl-5-isopropylhexa-2,5-dienal + H2O + NAD+ ⇌ cis-2-Methyl-5-isopropylhexa-2,5-dienoic acid + 2 H+ + NADH  (cytosol)
   Genes: SAG0372_RS0100665 or WP_000542446.1
2. trans-2-Methyl-5-isopropylhexa-2,5-dienal dehydrogenase
   H2O + NAD+ + trans-2-Methyl-5-isopropylhexa-2,5-dienal ⇌ 2 H+ + NADH + trans-2-Methyl-5-isopropylhexa-2,5-dienoic acid  (cytosol)
   Genes: SAG0372_RS0100665 or WP_000542446.1

Primary amine metabolism
1. N-Methyl-2-oxoglutaramate methylamidohydrolase
   H2O + N-Methyl-2-oxoglutaramate ⇌ 2-Oxoglutarate + methylammonium  (cytosol)
   Genes: WP_000392202.1 or WP_000824628.1 or WP_000231326.1 or WP_000511832.1

Citric acid cycle
1. ITP oxaloacetate carboxy lyase adding ITP phosphoenolpyruvate forming, irreversible
   ITP(3-) + Oxaloacetate → CO2 + IDP(3-) + Phosphoenolpyruvate  (cytosol)
   Genes: WP_000595816.1 or SAG0372_RS0100725

Unassigned
1. Oxaloacetate Decarboxylase, EC 1.1.1.38, 1.1.1.40, 4.1.1.-, 4.1.1.3
   H+ + Oxaloacetate → CO2 + Pyruvate  (cytosol)
   Genes: WP_000348822.1 or SAG0372_RS0107070
2. ATP:(R)-Glycerate 3-Phosphotransferase Ec:2.7.1.31
   ATP + D-glycerate → 3-Phospho-D-glycerate + ADP + H+  (cytosol)
   Genes: SAG0372_RS0106600 or WP_000869897.1 or SAG0372_RS0102035 or SAG0372_RS0107780

Cyanoamino acid metabolism
1. (Z)-phenylacetaldehyde-oxime hydro-lyase
   (Z)-Phenylacetaldehyde oxime ⇌ Benzyl cyanide + H2O  (cytosol)
   Genes: WP_000625944.1 or SAG0372_RS0105140

Oxidative phosphorylation
1. Inorganic Diphosphatase, EC 3.6.1.1
   H2O + Diphosphate → H+ + 2 phosphate  (cytosol)
   Genes: QOR44_RS06870 or SAG0372_RS0108585

Lipoate metabolism
1. RE1944, EC 2.3.1.65
   ATP + Lipoate ⇌ lipoyl-AMP(1-) + Diphosphate  (cytosol)
   Genes: SAG0372_RS0100685 or SAG0372_RS0101595

Selenoamino acid metabolism
1. Se-Adenosylselenohomocysteine Hydrolase, EC 3.3.1.1
   H2O + Se-Adenosylselenohomocysteine → Adenosine + Selenohomocysteine  (cytosol)
   Genes: WP_000128170.1 or SAG0372_RS0105020 or WP_000158744.1
2. Selenate Adenylyltransferase, EC 2.7.7.4
   ATP + H+ + selenate → Adenylylselenate + Diphosphate  (cytosol)
   Genes: WP_000802345.1

ROS detoxification
1. Superoxide Dismutase, EC 1.15.1.1
   2 H+ + 2 superoxide → Hydrogen peroxide + O2  (cytosol)
   Genes: SAG0372_RS0102060
2. hydrogen peroxide reductase (thioredoxin), EC 1.11.1.7
   Hydrogen peroxide + Reduced thioredoxin → 2 H2O + Oxidized thioredoxin  (cytosol)
   Genes: SAG0372_RS0105300

Taurine and hypotaurine metabolism
1. Hypotaurine:NAD+ Oxidoreductase
   H2O + Hypotaurine + NAD+ ⇌ H+ + NADH + Taurine  (cytosol)
   Genes: WP_000043874.1
2. L-arginine:taurine amidinotransferase
   L-arginine + Taurine ⇌ Ornithine + Taurocyamine  (cytosol)
   Genes: fsa or SAG0372_RS0106025 or SAG0372_RS0108385

Others
1. triphosphoribosyl-dephospho-CoA synthase
   ATP + Dephospho-CoA + H+ ⇌ Adenine + 2-(5-triphosphoribosyl)-3-dephospho-CoA  (cytosol)
   Genes: WP_000155913.1 or SAG0372_RS0104640 or upp or SAG0372_RS0107275
2. Peptide-methionine thioredoxin-disulfide S-oxidoreductase
   H2O + Peptide-L-methionine + Oxidized thioredoxin ⇌ Peptide-L-methionine (R)-S-oxide + Reduced thioredoxin  (cytosol)
   Genes: SAG0372_RS0100125

CoA catabolism
1. ATP:Pantothenate 4-Phosphotransferase, EC 2.7.1.33
   N-[(R)-pantothenoyl]-L-cysteinate + ATP ⇌ N-((R)-4-Phosphopantothenoyl)-L-cysteine + ADP + H+  (cytosol)
   Genes: SAG0372_RS0100215